# Microbial metabolism in diverse environments - Phototrophicus methaneseepsis (part 2 of 2)
KEGG pathway pmet01120
Organism: Phototrophicus methaneseepsis (Prokaryotes > Bacteria > Chloroflexota > Phototrophicus)
Projected from a reference pathway through KEGG orthologs, so not all of it need apply to this organism.

Further reactions
Phosphoenolpyruvate <=> Enolpyruvoyl-2-diphospho-5'-guanosine. Phosphoenolpyruvate + GTP <=> Enolpyruvoyl-2-diphospho-5'-guanosine + Diphosphate (R12646, EC 2.7.7.105). Catalysed by 2-phospho-L-lactate/phosphoenolpyruvate guanylyltransferase: cofC.
Enolpyruvoyl-2-diphospho-5'-guanosine + 7,8-Didemethyl-8-hydroxy-5-deazariboflavin <=> Dehydro coenzyme F420-0. Enolpyruvoyl-2-diphospho-5'-guanosine + 7,8-Didemethyl-8-hydroxy-5-deazariboflavin <=> GMP + Dehydro coenzyme F420-0 (R12648, EC 2.7.8.28). Catalysed by LPPG:FO 2-phospho-L-lactate transferase: G4Y79_17600.
Pyruvate <=> Acetyl-CoA. Pyruvate + CoA + NAD+ <=> Acetyl-CoA + CO2 + NADH + H+ (R00209, EC 1.2.1.104). Catalysed by pyruvate dehydrogenase E1 component subunit alpha: G4Y79_22845; pyruvate dehydrogenase E1 component subunit beta: G4Y79_22840; dihydrolipoyl dehydrogenase: lpdA (G4Y79_20290); pyruvate dehydrogenase E2 component (dihydrolipoyllysine-residue acetyltransferase): G4Y79_22835.
L-Glutamate <=> L-Glutamine. 2 L-Glutamate + NADP+ <=> L-Glutamine + 2-Oxoglutarate + NADPH + H+ (R00114, EC 1.4.1.13). Catalysed by glutamate synthase (NADPH) large chain: G4Y79_13525.
L-Glutamate <=> 2-Oxoglutarate. L-Glutamate + NAD+ + H2O <=> 2-Oxoglutarate + Ammonia + NADH + H+ (R00243, EC 1.4.1.3). Catalysed by glutamate dehydrogenase (NAD(P)+): G4Y79_19245.
2-Oxoglutarate <=> Succinyl-CoA. 2-Oxoglutarate + CoA + NAD+ <=> Succinyl-CoA + CO2 + NADH + H+ (R08549, EC 1.2.1.105). Catalysed by 2-oxoglutarate dehydrogenase E1 component: G4Y79_16975; dihydrolipoyl dehydrogenase: lpdA; 2-oxoglutarate dehydrogenase E2 component (dihydrolipoamide succinyltransferase): odhB (G4Y79_16970).
4-Aminobutanoate <=> Succinate semialdehyde. 4-Aminobutanoate + 2-Oxoglutarate <=> Succinate semialdehyde + L-Glutamate (R01648, EC 2.6.1.19). Catalysed by 4-aminobutyrate aminotransferase: G4Y79_05450, G4Y79_15835.
L-Glutamate <=> L-Glutamyl-tRNA(Glu). tRNA(Glu) + L-Glutamate + ATP <=> L-Glutamyl-tRNA(Glu) + Diphosphate + AMP (R05578, EC 6.1.1.17). Catalysed by glutamyl-tRNA synthetase: G4Y79_18320.
L-Glutamyl-tRNA(Glu) <=> (S)-4-Amino-5-oxopentanoate. L-Glutamyl-tRNA(Glu) + NADPH + H+ <=> (S)-4-Amino-5-oxopentanoate + tRNA(Glu) + NADP+ (R04109, EC 1.2.1.70). Catalysed by glutamyl-tRNA reductase: G4Y79_06910.
(S)-4-Amino-5-oxopentanoate <=> 5-Aminolevulinate. 5-Aminolevulinate <=> (S)-4-Amino-5-oxopentanoate (R02272, EC 5.4.3.8). Catalysed by glutamate-1-semialdehyde 2,1-aminomutase: hemL (G4Y79_06880).
5-Aminolevulinate <=> Porphobilinogen. 2 5-Aminolevulinate <=> Porphobilinogen + 2 H2O (R00036, EC 4.2.1.24). Catalysed by porphobilinogen synthase: hemB (G4Y79_06895).
Porphobilinogen <=> Hydroxymethylbilane. 4 Porphobilinogen + H2O <=> Hydroxymethylbilane + 4 Ammonia (R00084, EC 2.5.1.61). Catalysed by hydroxymethylbilane synthase: hemC (G4Y79_06905).
Uroporphyrinogen III <=> Precorrin 2. 2 S-Adenosyl-L-methionine + Uroporphyrinogen III <=> 2 S-Adenosyl-L-homocysteine + Precorrin 2 (R03194, EC 2.1.1.107). Catalysed by uroporphyrin-III C-methyltransferase: cobA (G4Y79_06945).
3-Phospho-D-glycerate <=> 3-Phosphonooxypyruvate. 3-Phospho-D-glycerate + NAD+ <=> 3-Phosphonooxypyruvate + NADH + H+ (R01513, EC 1.1.1.95). Catalysed by D-3-phosphoglycerate dehydrogenase / 2-oxoglutarate reductase: G4Y79_20115, G4Y79_23650.
Glycerone phosphate <=> Methylglyoxal. Glycerone phosphate <=> Methylglyoxal + Orthophosphate (R01016, EC 4.2.3.3). Catalysed by methylglyoxal synthase: G4Y79_19045.
D-Fructose 6-phosphate <=> D-Fructose 1,6-bisphosphate. Diphosphate + D-Fructose 6-phosphate <=> Orthophosphate + D-Fructose 1,6-bisphosphate (R00764, EC 2.7.1.90). Catalysed by ATP-dependent phosphofructokinase / diphosphate-dependent phosphofructokinase: G4Y79_04220.
D-Ribose 5-phosphate <=> 5-Phospho-alpha-D-ribose 1-diphosphate. ATP + D-Ribose 5-phosphate <=> AMP + 5-Phospho-alpha-D-ribose 1-diphosphate (R01049, EC 2.7.6.1). Catalysed by ribose-phosphate pyrophosphokinase: G4Y79_10045, G4Y79_19585.
Glutaryl-CoA <=> Glutaconyl-1-CoA. Glutaryl-CoA + Acceptor <=> Glutaconyl-1-CoA + Reduced acceptor (R05579, EC 1.3.99.32). Catalysed by glutaryl-CoA dehydrogenase (non-decarboxylating): G4Y79_12100.
Glutaconyl-1-CoA <=> Crotonoyl-CoA. Glutaconyl-1-CoA <=> Crotonoyl-CoA + CO2 (R03028, EC 1.3.8.6, 7.2.4.5). Catalysed by glutaconyl-CoA/methylmalonyl-CoA decarboxylase subunit gamma: G4Y79_22910.
L-Serine <=> O-Acetyl-L-serine. L-Serine + Acetyl-CoA <=> O-Acetyl-L-serine + CoA (R00586, EC 2.3.1.30). Catalysed by serine O-acetyltransferase: cysE (G4Y79_07265).
Hydrogen sulfide + O-Acetyl-L-serine <=> Acetate + L-Cysteine. O-Acetyl-L-serine + Hydrogen sulfide <=> L-Cysteine + Acetate (R00897, EC 2.5.1.47). Catalysed by cysteine synthase: cysK (G4Y79_07260).
2-Phospho-D-glycerate <=> 3-Phospho-D-glycerate (R01518, EC 5.4.2.11). Catalysed by 2,3-bisphosphoglycerate-dependent phosphoglycerate mutase: G4Y79_00270.
alpha-D-Glucose 6-phosphate <=> beta-D-Fructose 6-phosphate (R02740, EC 5.3.1.9). Catalysed by transaldolase / glucose-6-phosphate isomerase: G4Y79_08170.
2,3-Dihydroxytoluene <=> 2-Hydroxy-6-keto-2,4-heptadienoate. 2,3-Dihydroxytoluene + Oxygen <=> 2-Hydroxy-6-keto-2,4-heptadienoate (R04089, EC 1.13.11.2). Catalysed by catechol 2,3-dioxygenase: G4Y79_23765.
S-(Hydroxymethyl)glutathione <=> S-Formylglutathione. S-(Hydroxymethyl)glutathione + NAD+ <=> S-Formylglutathione + NADH + H+ (R06983, EC 1.1.1.284). Catalysed by S-(hydroxymethyl)glutathione dehydrogenase / alcohol dehydrogenase: G4Y79_02385.
Coenzyme F420 <=> Coenzyme F420-3. ATP + Coenzyme F420 + L-Glutamate <=> ADP + Coenzyme F420-3 + Orthophosphate (R09401, EC 6.3.2.32). Catalysed by gamma-F420-2:alpha-L-glutamate ligase: G4Y79_21850.
D-Gluconic acid <=> 6-Phospho-D-gluconate. ATP + D-Gluconic acid <=> ADP + 6-Phospho-D-gluconate (R01737, EC 2.7.1.12). Catalysed by gluconokinase: G4Y79_00700.
D-Gluconic acid <=> 2-Keto-D-gluconic acid. D-Gluconic acid + FAD <=> 2-Keto-D-gluconic acid + FADH2 (R01741, EC 1.1.99.3). Catalysed by gluconate 2-dehydrogenase alpha chain: G4Y79_18885; gluconate 2-dehydrogenase gamma chain: G4Y79_18890.
2-Dehydro-3-deoxy-D-gluconate <=> (4S)-4,6-Dihydroxy-2,5-dioxohexanoate. 2-Dehydro-3-deoxy-D-gluconate + NAD+ <=> (4S)-4,6-Dihydroxy-2,5-dioxohexanoate + NADH + H+ (R01542, EC 1.1.1.127). Catalysed by 2-dehydro-3-deoxy-D-gluconate 5-dehydrogenase: G4Y79_05485.
L-Aspartate 4-semialdehyde <=> (2S,4S)-4-Hydroxy-2,3,4,5-tetrahydrodipicolinate. L-Aspartate 4-semialdehyde + Pyruvate <=> (2S,4S)-4-Hydroxy-2,3,4,5-tetrahydrodipicolinate + H2O (R10147, EC 4.3.3.7). Catalysed by 4-hydroxy-tetrahydrodipicolinate synthase: G4Y79_02515, G4Y79_02785, G4Y79_12435.
3-Hydroxypimeloyl-CoA <=> 3-Oxopimeloyl-CoA. 3-Hydroxypimeloyl-CoA + NAD+ <=> 3-Oxopimeloyl-CoA + NADH + H+ (R05305, EC 1.1.1.35). Catalysed by 3-hydroxyacyl-CoA dehydrogenase: G4Y79_20145.
3-Oxopimeloyl-CoA <=> Glutaryl-CoA. 3-Oxopimeloyl-CoA + CoA <=> Glutaryl-CoA + Acetyl-CoA (R05586, EC 2.3.1.16). Catalysed by acetyl-CoA acyltransferase: G4Y79_20150.
Ammonia <=> L-Glutamine. ATP + L-Glutamate + Ammonia <=> ADP + Orthophosphate + L-Glutamine (R00253, EC 6.3.1.2). Catalysed by glutamine synthetase: glnA (G4Y79_00175), G4Y79_13830.
Allantoate <=> (S)-Ureidoglycine. Allantoate + H2O <=> (S)-Ureidoglycine + Ammonia + CO2 (R02423, EC 3.5.3.9). Catalysed by allantoate deiminase: G4Y79_02030, G4Y79_22410.
Acrylic acid <=> Propenoyl-CoA. Acetyl-CoA + Acrylic acid <=> Acetate + Propenoyl-CoA (R05509, EC 2.8.3.12). Catalysed by glutaconate CoA-transferase, subunit B: G4Y79_14405.
Acrylic acid <=> Acrylamide. Acrylic acid + Ammonia <=> Acrylamide + H2O (R05551, EC 3.5.1.4). Catalysed by amidase: G4Y79_03270.
3'-Phosphoadenylyl sulfate <=> Adenylyl sulfate. 3'-Phosphoadenylyl sulfate + H2O <=> Adenylyl sulfate + Orthophosphate (R00508, EC 3.1.3.7). Catalysed by 3'(2'), 5'-bisphosphate nucleotidase: G4Y79_23205; bifunctional oligoribonuclease and PAP phosphatase NrnA: G4Y79_17995.
O-Succinyl-L-homoserine + Hydrogen sulfide <=> L-Homocysteine + Succinate (R01288, EC 2.5.1.48). Catalysed by cystathionine gamma-synthase: G4Y79_14995, G4Y79_16725.
Thiosulfate <=> Sulfite. Thiosulfate + Cyanide ion <=> Sulfite + Thiocyanate (R01931, EC 2.8.1.1). Catalysed by thiosulfate/3-mercaptopyruvate sulfurtransferase: G4Y79_11005.
Carbamoyl phosphate <=> Ammonia + CO2. ATP + Ammonia + HCO3- <=> ADP + Carbamoyl phosphate + H2O (R00150, EC 2.7.2.2). Catalysed by carbamate kinase: arcC (G4Y79_17655).
D-Glucose 1-phosphate <=> UDP-glucose. UTP + D-Glucose 1-phosphate <=> Diphosphate + UDP-glucose (R00289, EC 2.7.7.9). Catalysed by UTP--glucose-1-phosphate uridylyltransferase: G4Y79_21795.
UDP-glucose <=> UDP-glucuronate. UDP-glucose + H2O + 2 NAD+ <=> UDP-glucuronate + 2 NADH + 2 H+ (R00286, EC 1.1.1.22). Catalysed by UDPglucose 6-dehydrogenase: G4Y79_09100.
O-Phospho-L-serine <=> L-Serine. O-Phospho-L-serine + H2O <=> L-Serine + Orthophosphate (R00582, EC 3.1.3.3). Catalysed by phosphoserine phosphatase: G4Y79_20125.
Ethanol <=> Acetaldehyde. Ethanol + NAD+ <=> Acetaldehyde + NADH + H+ (R00754, EC 1.1.1.1). Catalysed by S-(hydroxymethyl)glutathione dehydrogenase / alcohol dehydrogenase: G4Y79_02385.
D-Fructose 1-phosphate <=> Glycerone phosphate. D-Fructose 1-phosphate <=> Glycerone phosphate + D-Glyceraldehyde (R02568, EC 4.1.2.13). Catalysed by fructose-bisphosphate aldolase, class I: G4Y79_24425.
alpha-D-Glucose <=> beta-D-Glucose (R01602, EC 5.1.3.3). Catalysed by aldose 1-epimerase: G4Y79_19515.
beta-D-Glucose <=> D-Glucono-1,5-lactone. beta-D-Glucose + NAD+ <=> D-Glucono-1,5-lactone + NADH + H+ (R01520, EC 1.1.1.47). Catalysed by glucose 1-dehydrogenase: G4Y79_08425.
D-Glucono-1,5-lactone <=> D-Gluconic acid. D-Glucono-1,5-lactone + H2O <=> D-Gluconic acid (R01519, EC 3.1.1.17). Catalysed by gluconolactonase: G4Y79_07345.
beta-D-Glucose <=> D-Glucono-1,5-lactone. beta-D-Glucose + NADP+ <=> D-Glucono-1,5-lactone + NADPH + H+ (R01521, EC 1.1.1.47). Catalysed by glucose 1-dehydrogenase: G4Y79_08425.
beta-D-Glucose <=> beta-D-Glucose 6-phosphate. ATP + beta-D-Glucose <=> ADP + beta-D-Glucose 6-phosphate (R01600, EC 2.7.1.2). Catalysed by glucokinase: G4Y79_06755, G4Y79_17890, G4Y79_20400.
beta-D-Glucose <=> beta-D-Glucose 6-phosphate. Polyphosphate + beta-D-Glucose <=> Polyphosphate + beta-D-Glucose 6-phosphate (R02187, EC 2.7.1.63). Catalysed by polyphosphate glucokinase: G4Y79_15815.
alpha-D-Glucose <=> alpha-D-Glucose 6-phosphate. ATP + alpha-D-Glucose <=> ADP + alpha-D-Glucose 6-phosphate (R01786, EC 2.7.1.2). Catalysed by glucokinase: G4Y79_06755, G4Y79_17890, G4Y79_20400.
alpha-D-Glucose <=> alpha-D-Glucose 6-phosphate. Polyphosphate + alpha-D-Glucose <=> Polyphosphate + alpha-D-Glucose 6-phosphate (R02189, EC 2.7.1.63). Catalysed by polyphosphate glucokinase: G4Y79_15815.
D-Glucose 1-phosphate <=> alpha-D-Glucose 6-phosphate (R00959, EC 5.4.2.2). Catalysed by phosphomannomutase / phosphoglucomutase: G4Y79_18225.
myo-Inositol <=> 2,4,6/3,5-Pentahydroxycyclohexanone. myo-Inositol + NAD+ <=> 2,4,6/3,5-Pentahydroxycyclohexanone + NADH + H+ (R01183, EC 1.1.1.18). Catalysed by myo-inositol 2-dehydrogenase / D-chiro-inositol 1-dehydrogenase: iolG (G4Y79_16925).
3D-3,5/4-Trihydroxycyclohexane-1,2-dione <=> 5-Deoxy-D-glucuronate. 3D-3,5/4-Trihydroxycyclohexane-1,2-dione + H2O <=> 5-Deoxy-D-glucuronate (R08603, EC 3.7.1.22). Catalysed by 3D-(3,5/4)-trihydroxycyclohexane-1,2-dione acylhydrolase (decyclizing): iolD (G4Y79_16920).
5-Deoxy-D-glucuronate <=> 2-Deoxy-5-keto-D-gluconic acid (R08503, EC 5.3.1.30). Catalysed by 5-deoxy-glucuronate isomerase: iolB (G4Y79_16915).
2-Deoxy-5-keto-D-gluconic acid <=> 2-Deoxy-5-keto-D-gluconic acid 6-phosphate. 2-Deoxy-5-keto-D-gluconic acid + ATP <=> 2-Deoxy-5-keto-D-gluconic acid 6-phosphate + ADP (R05661, EC 2.7.1.92). Catalysed by 5-dehydro-2-deoxygluconokinase: iolC (G4Y79_16910).
Benzoyl phosphate <=> Benzoate. Benzoyl phosphate + H2O <=> Benzoate + Orthophosphate (R01421, EC 3.6.1.7). Catalysed by acylphosphatase: G4Y79_16580, G4Y79_21065.
D-Glucuronate <=> D-Fructuronate (R01482, EC 5.3.1.12). Catalysed by glucuronate isomerase: uxaC.
Pyridoxine <=> Pyridoxal. Pyridoxine + NADP+ <=> Pyridoxal + NADPH + H+ (R01708, EC 1.1.1.65). Catalysed by pyridoxine 4-dehydrogenase: G4Y79_12920.
L-Homoserine <=> O-Phospho-L-homoserine. ATP + L-Homoserine <=> ADP + O-Phospho-L-homoserine (R01771, EC 2.7.1.39). Catalysed by homoserine kinase: G4Y79_15005, G4Y79_17800.
O-Phospho-L-homoserine <=> L-Threonine. O-Phospho-L-homoserine + H2O <=> L-Threonine + Orthophosphate (R01466, EC 4.2.3.1). Catalysed by threonine synthase: G4Y79_15000, thrC (G4Y79_17645), G4Y79_22370, G4Y79_22420.
L-Threonine <=> Glycine. L-Threonine <=> Glycine + Acetaldehyde (R00751, EC 4.1.2.48). Catalysed by threonine aldolase: ltaE (G4Y79_12185).
L-Homoserine <=> L-Aspartate 4-semialdehyde. L-Homoserine + NAD+ <=> L-Aspartate 4-semialdehyde + NADH + H+ (R01773, EC 1.1.1.3). Catalysed by homoserine dehydrogenase: G4Y79_22115.
L-Homoserine <=> L-Aspartate 4-semialdehyde. L-Homoserine + NADP+ <=> L-Aspartate 4-semialdehyde + NADPH + H+ (R01775, EC 1.1.1.3). Catalysed by homoserine dehydrogenase: G4Y79_22115.
Androstenedione <=> Androsta-1,4-diene-3,17-dione. Androstenedione + Acceptor <=> Androsta-1,4-diene-3,17-dione + Reduced acceptor (R09884, EC 1.3.99.4). Catalysed by 3-oxosteroid 1-dehydrogenase: G4Y79_12490.
L-Rhamnose <=> L-Rhamnulose (R02437, EC 5.3.1.14). Catalysed by L-rhamnose isomerase: G4Y79_00690.
L-Rhamnulose <=> L-Rhamnulose 1-phosphate. ATP + L-Rhamnulose <=> ADP + L-Rhamnulose 1-phosphate (R03014, EC 2.7.1.5). Catalysed by rhamnulokinase: G4Y79_07670.
(S)-Lactate <=> Pyruvate. (S)-Lactate + NAD+ <=> Pyruvate + NADH + H+ (R00703, EC 1.1.1.27). Catalysed by L-lactate dehydrogenase: G4Y79_17100.
epsilon-Caprolactone <=> 6-Hydroxyhexanoic acid. epsilon-Caprolactone + H2O <=> 6-Hydroxyhexanoic acid (R03751, EC 3.1.1.17). Catalysed by gluconolactonase: G4Y79_07345.
meso-2,6-Diaminoheptanedioate <=> L-Lysine. meso-2,6-Diaminoheptanedioate <=> L-Lysine + CO2 (R00451, EC 4.1.1.20). Catalysed by diaminopimelate decarboxylase: lysA (G4Y79_04010), lysA (G4Y79_13625).
D-Allose 6-phosphate <=> D-Allulose 6-phosphate (R09030, EC 5.3.1.6). Catalysed by ribose 5-phosphate isomerase B: rpiB.
3-(4-Methylpent-3-en-1-yl)pent-2-enedioyl-CoA <=> 3-Hydroxy-3-(4-methylpent-3-en-1-yl)glutaryl-CoA. 3-Hydroxy-3-(4-methylpent-3-en-1-yl)glutaryl-CoA <=> 3-(4-Methylpent-3-en-1-yl)pent-2-enedioyl-CoA + H2O (R03493, EC 4.2.1.57). Catalysed by isohexenylglutaconyl-CoA hydratase: G4Y79_18165.
7-Methyl-3-oxo-6-octenoyl-CoA <=> 5-Methylhex-4-enoyl-CoA + Acetyl-CoA. 7-Methyl-3-oxo-6-octenoyl-CoA + CoA <=> 5-Methylhex-4-enoyl-CoA + Acetyl-CoA (R08091, EC 2.3.1.16). Catalysed by acetyl-CoA acyltransferase: G4Y79_20150.
5-Methyl-3-oxo-4-hexenoyl-CoA <=> 3-Methylcrotonyl-CoA. 5-Methyl-3-oxo-4-hexenoyl-CoA + CoA <=> 3-Methylcrotonyl-CoA + Acetyl-CoA (R08095, EC 2.3.1.16). Catalysed by acetyl-CoA acyltransferase: G4Y79_20150.
Protoanemonin <=> cis-Acetylacrylate. Protoanemonin + H2O <=> cis-Acetylacrylate (R05510, EC 3.1.1.45). Catalysed by carboxymethylenebutenolidase: G4Y79_00405, G4Y79_20205.
N-Succinyl-LL-2,6-diaminoheptanedioate <=> N-Succinyl-2-L-amino-6-oxoheptanedioate. N-Succinyl-LL-2,6-diaminoheptanedioate + 2-Oxoglutarate <=> N-Succinyl-2-L-amino-6-oxoheptanedioate + L-Glutamate (R04475, EC 2.6.1.17). Catalysed by acetylornithine/N-succinyldiaminopimelate aminotransferase: G4Y79_13395; N-succinyldiaminopimelate aminotransferase: G4Y79_12685.
cis-4-Carboxymethylenebut-2-en-4-olide <=> 2-Maleylacetate. cis-4-Carboxymethylenebut-2-en-4-olide + H2O <=> 2-Maleylacetate (R03893, EC 3.1.1.45). Catalysed by carboxymethylenebutenolidase: G4Y79_00405, G4Y79_20205.
3-Sulfocatechol <=> 2-Hydroxymuconate. 3-Sulfocatechol + Oxygen + H2O <=> 2-Hydroxymuconate + Sulfite (R07795, EC 1.13.11.2). Catalysed by catechol 2,3-dioxygenase: G4Y79_23765.
Chloroacetaldehyde <=> Chloroacetic acid. Chloroacetaldehyde + NAD+ + H2O <=> Chloroacetic acid + NADH + H+ (R05286, EC 1.2.1.3). Catalysed by aldehyde dehydrogenase (NAD+): G4Y79_06815.
Chloroacetic acid <=> Glycolate. Chloroacetic acid + H2O <=> Glycolate + Hydrochloric acid (R05287, EC 3.8.1.2). Catalysed by 2-haloacid dehalogenase: G4Y79_05855.
trans-3-Chloro-2-propene-1-ol <=> trans-3-Chloroallyl aldehyde. trans-3-Chloro-2-propene-1-ol + NAD+ <=> trans-3-Chloroallyl aldehyde + NADH + H+ (R05233, EC 1.1.1.1). Catalysed by S-(hydroxymethyl)glutathione dehydrogenase / alcohol dehydrogenase: G4Y79_02385.
trans-3-Chloroallyl aldehyde <=> trans-3-Chloroacrylic acid. trans-3-Chloroallyl aldehyde + H2O <=> trans-3-Chloroacrylic acid + 2 H+ (R05237, EC 1.2.1.3). Catalysed by aldehyde dehydrogenase (NAD+): G4Y79_06815.
cis-3-Chloro-2-propene-1-ol <=> cis-3-Chloroallyl aldehyde. cis-3-Chloro-2-propene-1-ol + NAD+ <=> cis-3-Chloroallyl aldehyde + NADH + H+ (R05234, EC 1.1.1.1). Catalysed by S-(hydroxymethyl)glutathione dehydrogenase / alcohol dehydrogenase: G4Y79_02385.
cis-3-Chloroallyl aldehyde <=> cis-3-Chloroacrylic acid. cis-3-Chloroallyl aldehyde + H2O <=> cis-3-Chloroacrylic acid + 2 H+ (R05238, EC 1.2.1.3). Catalysed by aldehyde dehydrogenase (NAD+): G4Y79_06815.
3-Vinylcatechol <=> 2-Hydroxy-6-oxoocta-2,4,7-trienoate. 3-Vinylcatechol + Oxygen <=> 2-Hydroxy-6-oxoocta-2,4,7-trienoate (R05404, EC 1.13.11.2). Catalysed by catechol 2,3-dioxygenase: G4Y79_23765.
Benzoylacetyl-CoA <=> Benzoyl-CoA. Benzoylacetyl-CoA + CoA <=> Benzoyl-CoA + Acetyl-CoA (R05506, EC 2.3.1.16). Catalysed by acetyl-CoA acyltransferase: G4Y79_20150.
Phenylpropanoate <=> cis-3-(Carboxy-ethyl)-3,5-cyclo-hexadiene-1,2-diol. Phenylpropanoate + Oxygen + NADH + H+ <=> cis-3-(Carboxy-ethyl)-3,5-cyclo-hexadiene-1,2-diol + NAD+ (R06782, EC 1.14.12.19). Catalysed by 3-phenylpropionate/trans-cinnamate dioxygenase ferredoxin component: G4Y79_15440.
4-Chlorocatechol <=> 5-Chloro-2-hydroxymuconic semialdehyde. 4-Chlorocatechol + Oxygen <=> 5-Chloro-2-hydroxymuconic semialdehyde (R05406, EC 1.13.11.2). Catalysed by catechol 2,3-dioxygenase: G4Y79_23765.
cis-2-Chloro-4-carboxymethylenebut-2-en-1,4-olide <=> 2-Chloromaleylacetate. cis-2-Chloro-4-carboxymethylenebut-2-en-1,4-olide + H2O <=> 2-Chloromaleylacetate (R05511, EC 3.1.1.45). Catalysed by carboxymethylenebutenolidase: G4Y79_00405, G4Y79_20205.
trans-4-Carboxymethylenebut-2-en-4-olide <=> 2-Maleylacetate. trans-4-Carboxymethylenebut-2-en-4-olide + H2O <=> 2-Maleylacetate (R06838, EC 3.1.1.45). Catalysed by carboxymethylenebutenolidase: G4Y79_00405, G4Y79_20205.
D-Mannonate <=> 2-Dehydro-3-deoxy-D-gluconate. D-Mannonate <=> 2-Dehydro-3-deoxy-D-gluconate + H2O (R05606, EC 4.2.1.8). Catalysed by mannonate dehydratase: G4Y79_06825, G4Y79_13955; mannonate dehydratase: G4Y79_07215.
2,5-Dichloro-carboxymethylenebut-2-en-4-olide <=> 2,5-Dichloro-4-oxohex-2-enedioate. 2,5-Dichloro-carboxymethylenebut-2-en-4-olide + H2O <=> 2,5-Dichloro-4-oxohex-2-enedioate (R06835, EC 3.1.1.45). Catalysed by carboxymethylenebutenolidase: G4Y79_00405, G4Y79_20205.
1-Hydroxymethylnaphthalene <=> 1-Naphthaldehyde. 1-Hydroxymethylnaphthalene + NAD+ <=> 1-Naphthaldehyde + NADH + H+ (R06917, EC 1.1.1.1). Catalysed by S-(hydroxymethyl)glutathione dehydrogenase / alcohol dehydrogenase: G4Y79_02385.
(2-Naphthyl)methanol <=> 2-Naphthaldehyde. (2-Naphthyl)methanol + NAD+ <=> 2-Naphthaldehyde + NADH + H+ (R06927, EC 1.1.1.1). Catalysed by S-(hydroxymethyl)glutathione dehydrogenase / alcohol dehydrogenase: G4Y79_02385.
2-Phenylacetamide <=> Phenylacetic acid. 2-Phenylacetamide + H2O <=> Phenylacetic acid + Ammonia (R02540, EC 3.5.1.4). Catalysed by amidase: G4Y79_03270.
Benzamide <=> Benzoate. Benzamide + H2O <=> Benzoate + Ammonia (R05590, EC 3.5.1.4). Catalysed by amidase: G4Y79_03270.
5-Fluoromuconolactone <=> 2-Maleylacetate. 5-Fluoromuconolactone + H2O <=> 2-Maleylacetate + Hydrofluoric acid (R08120, EC 3.1.1.45). Catalysed by carboxymethylenebutenolidase: G4Y79_00405, G4Y79_20205.
4-Fluoromuconolactone <=> 2-Maleylacetate. 4-Fluoromuconolactone + H2O <=> 2-Maleylacetate + Hydrofluoric acid (R08121, EC 3.1.1.45). Catalysed by carboxymethylenebutenolidase: G4Y79_00405, G4Y79_20205.
2,3,5-Trichlorodienelactone <=> 2,3,5-Trichloromaleylacetate. 2,3,5-Trichlorodienelactone + H2O <=> 2,3,5-Trichloromaleylacetate (R09136, EC 3.1.1.45). Catalysed by carboxymethylenebutenolidase: G4Y79_00405, G4Y79_20205.
3-Chloro-2-methyldienelactone <=> 3-Chloro-2-methylmaleylacetate. 3-Chloro-2-methyldienelactone + H2O <=> 3-Chloro-2-methylmaleylacetate (R09220, EC 3.1.1.45). Catalysed by carboxymethylenebutenolidase: G4Y79_00405, G4Y79_20205.
2-Chloro-5-methyl-cis-dienelactone <=> 2-Chloro-5-methylmaleylacetate. 2-Chloro-5-methyl-cis-dienelactone + H2O <=> 2-Chloro-5-methylmaleylacetate (R09222, EC 3.1.1.45). Catalysed by carboxymethylenebutenolidase: G4Y79_00405, G4Y79_20205.
1D-chiro-Inositol <=> 1-Keto-D-chiro-inositol. 1D-chiro-Inositol + NAD+ <=> 1-Keto-D-chiro-inositol + NADH + H+ (R09951, EC 1.1.1.369). Catalysed by myo-inositol 2-dehydrogenase / D-chiro-inositol 1-dehydrogenase: iolG.
3,24-Dioxocholest-4-en-26-oyl-CoA <=> 3-Oxochol-4-en-24-oyl-CoA. 3,24-Dioxocholest-4-en-26-oyl-CoA + CoA <=> 3-Oxochol-4-en-24-oyl-CoA + Propanoyl-CoA (R13467, EC 2.3.1.16). Catalysed by acetyl-CoA acyltransferase: G4Y79_20150.
3,22-Dioxochol-4-en-24-oyl-CoA <=> 3-Oxopregnene-20-carboxyl-CoA. 3,22-Dioxochol-4-en-24-oyl-CoA + CoA <=> 3-Oxopregnene-20-carboxyl-CoA + Acetyl-CoA (R13471, EC 2.3.1.16). Catalysed by acetyl-CoA acyltransferase: G4Y79_20150.
3-[(3aS,4S,5R,7aS)-5-Hydroxy-7a-methyl-1-oxooctahydro-1H-inden-4-yl]-3-oxopropanoyl-CoA <=> (3aS,4S,5R,7aS)-5-Hydroxy-7a-methyl-1-oxooctahydro-1H-indene-4-carboxyl-CoA + Acetyl-CoA. 3-[(3aS,4S,5R,7aS)-5-Hydroxy-7a-methyl-1-oxooctahydro-1H-inden-4-yl]-3-oxopropanoyl-CoA + CoA <=> (3aS,4S,5R,7aS)-5-Hydroxy-7a-methyl-1-oxooctahydro-1H-indene-4-carboxyl-CoA + Acetyl-CoA (R13479, EC 2.3.1.16). Catalysed by acetyl-CoA acyltransferase: G4Y79_20150.
9-Carboxy-6-methyl-3,7-dioxononanoyl-CoA <=> 7-Carboxy-4-methyl-5-oxoheptanoyl-CoA. 9-Carboxy-6-methyl-3,7-dioxononanoyl-CoA + CoA <=> 7-Carboxy-4-methyl-5-oxoheptanoyl-CoA + Acetyl-CoA (R13483, EC 2.3.1.16). Catalysed by acetyl-CoA acyltransferase: G4Y79_20150.

Modules complete in this genome
Pentose phosphate pathway (Pentose phosphate cycle) (M00004)
Pentose phosphate pathway, oxidative phase, glucose-6P => ribulose-5P (M00006)
Pentose phosphate pathway, non-oxidative phase, fructose-6P => ribose-5P (M00007)
CAM (Crassulacean acid metabolism), dark (M00168)

Related pathways
Glycolysis / Gluconeogenesis; Citrate cycle (TCA cycle); Pentose phosphate pathway; Fructose and mannose metabolism; Ascorbate and aldarate metabolism; Purine metabolism; Glycine, serine and threonine metabolism; Lysine biosynthesis; Lysine degradation; Tyrosine metabolism; Phenylalanine metabolism; Chlorocyclohexane and chlorobenzene degradation; Benzoate degradation; Fluorobenzoate degradation; Inositol phosphate metabolism; Pyruvate metabolism; Xylene degradation; Toluene degradation; Chloroalkane and chloroalkene degradation; Naphthalene degradation; Aminobenzoate degradation; Glyoxylate and dicarboxylate metabolism; Styrene degradation; Methane metabolism; Carbon fixation by Calvin cycle; Other carbon fixation pathways; Vitamin B6 metabolism; Nicotinate and nicotinamide metabolism; Pinene, camphor and geraniol degradation; Nitrogen metabolism; Sulfur metabolism
